Recon2.v04 (opencobra/cobratoolbox): Glycine, serine, alanine and threonine metabolism
Organism: Homo sapiens
37 reactions and 26 genes.

1. Aminoacetone:oxygen oxidoreductase(deaminating)(flavin-containing), EC 1.4.3.6
   H2O + O2 + ammonioacetone → Hydrogen peroxide + Ammonium + methylglyoxal  (cytosol)
   Genes: AOC3
   Evidence: PMID 10328770, 12878330

2. choline dehydrogenase (FAD acceptor), mitochondrial, EC 1.1.99.1
   FAD + Choline → FADH2 + betaine aldehyde  (mitochondrion)
   Genes: CHDH
   Evidence: PMID 15321791

3. betaine-aldehyde dehydrogenase, mitochondrial, EC 1.2.1.8
   H2O + NAD+ + betaine aldehyde → 2 H+ + NADH + glycine betaine  (mitochondrion)
   Evidence: PMID 15321791

4. dimethylglycine dehydrogenase, mitochondrial, EC 1.5.99.2
   H2O + FAD + N,N-dimethylglycine → FADH2 + formaldehyde + Sarcosine  (mitochondrion)
   Genes: DMGDH
   Evidence: PMID 10767172, 1123190

5. phosphoglycerate dehydrogenase, EC 1.1.1.95
   NAD+ + 3-Phospho-D-glycerate → H+ + NADH + 3-phosphonatooxypyruvate(3-)  (cytosol)
   Genes: PHGDH
   Evidence: PMID 10713460

6. phosphoserine transaminase, EC 2.6.1.52
   L-glutamate(1-) + 3-phosphonatooxypyruvate(3-) → H+ + 2-Oxoglutarate + O-Phospho-L-serine  (cytosol)
   Genes: (PSAT1) or (PSAT1)
   Evidence: PMID 12633500

7. phosphoserine phosphatase (L-serine), EC 3.1.3.3
   H2O + H+ + O-Phospho-L-serine → phosphate + L-serine  (cytosol)
   Genes: (PSPHP1) or (PSPH)
   Evidence: PMID 9188776, 9573387

8. glycine hydroxymethyltransferase, reversible, EC 2.1.2.1
   5,6,7,8-Tetrahydrofolate + L-serine ⇌ H2O + Glycine + 5,10-Methylenetetrahydrofolate  (cytosol)
   Genes: (SHMT1) or (SHMT1)
   Evidence: PMID 8505317, 8611185, 9038835

9. glycine N-methyltransferase, EC 2.1.1.20
   S-Adenosyl-L-methionine + Glycine → H+ + S-Adenosyl-L-homocysteine + Sarcosine  (cytosol)
   Genes: GNMT
   Evidence: PMID 10843803, 11810299

10. L-Serine hydro-lyase, EC 4.3.1.17
   L-serine → H2O + 2-aminoacrylic acid  (cytosol)
   Genes: SDS
   Evidence: PMID 2674117

11. 2-Aminoacrylate hydrolysis, EC 4.3.1.17
   H2O + 2-aminoacrylic acid → Ammonium + pyruvate  (cytosol)
   Genes: SDS
   Evidence: PMID 500639
   Note: SAB  see PMID 500639:  this reaction is spontaneous

12. L-Serine:pyruvate aminotransferase Glycine, serine and threonine metabolism EC:2.6.1.51
   pyruvate + L-serine → L-alanine + 3-hydroxypyruvate  (cytosol)
   Genes: AGXT
   Evidence: PMID 10347152, 6469715

13. sarcosine oxidase, peroxisomal, EC 1.5.3.1
   O2 + H2O + Sarcosine → Hydrogen peroxide + Glycine + formaldehyde  (peroxisome)
   Genes: PIPOX
   Evidence: PMID 10642506

14. glycine oxidase, perixosomal, EC 1.4.3.19, 1.4.3.3
   O2 + H2O + Glycine → Hydrogen peroxide + glyoxylate + Ammonium  (peroxisome)
   Evidence: PMID 9038835

15. serine-pyruvate aminotransferase (irreversible), peroxisomal, EC 2.6.1.44
   pyruvate + L-serine → L-alanine + 3-hydroxypyruvate  (peroxisome)
   Genes: AGXT
   Evidence: PMID 10960483, 9783918

16. threonine synthase, EC 4.2.3.1
   H2O + O-phosphonato-L-homoserine(2-) → phosphate + L-threonine  (cytosol)
   Genes: THNSL1

17. L-threonine deaminase, EC 4.3.1.19
   L-threonine → Ammonium + 2-Oxobutanoate  (cytosol)
   Genes: (SDS) or (SDSL)
   Evidence: PMID 12361482
   Note: Previous EC number: 4.2.1.16. New EC number 4.3.1.19. Can't enter this....

18. 2-Oxobutanoate dehydrogenase, cytosolic, EC 1.2.7.2
   NAD+ + 2-Oxobutanoate + CoA → NADH + CO2 + Propanoyl-CoA  (cytosol)
   Note: as shown in Lehninger (4th ed.) for threonine degradation MM

19. p-cumic alcohol:NAD+ oxidoreductase Glycine, serine and threonine metabolism EC:1.2.1.8
   H2O + NAD+ + betaine aldehyde ⇌ 2 H+ + NADH + glycine betaine  (cytosol)
   Genes: ALDH7A1
   Evidence: PMID 10505788, 7646513

20. betaine-homocysteine S-methyltransferase, EC 2.1.1.5
   L-homocysteine + glycine betaine → N,N-dimethylglycine + L-methionine  (cytosol)
   Genes: (BHMT2) or (BHMT)
   Evidence: PMID 9281325

21. p-Cumic alcohol:NADP+ oxidoreductase Glycine, serine and threonine metabolism EC:1.2.1.8
   H2O + NADP+ + betaine aldehyde ⇌ 2 H+ + NADPH + glycine betaine  (cytosol)
   Genes: ALDH7A1
   Evidence: PMID 10505788, 7646513

22. 5-aminolevulinate synthase, EC 2.3.1.37
   H+ + Glycine + Succinyl-CoA → CoA + CO2 + 5-Amino-4-oxopentanoate  (mitochondrion)
   Genes: (ALAS2) or (GCAT) or (ALAS1) or (ALAS1)
   Evidence: PMID 2263504

23. L-2-amino-3-oxobutanoate decarboxylation, mitochondrial  (spontaneous), EC 1.1.1.381
   H+ + L-2-amino-3-oxobutanoic acid → CO2 + ammonioacetone  (mitochondrion)
   Evidence: PMID 12097150
   Note: Spontaneous reaction

24. glycine-cleavage complex (lipoamide), mitochondrial, EC 2.1.2.10
   H+ + Glycine + lipoamide ⇌ CO2 + S-aminomethyldihydrolipoamide  (mitochondrion)
   Genes: (AMT) and (DLD) and (GLDC) and (GCSH)
   Evidence: PMID 15355973

25. glycine-cleavage system (lipoamide) irreversible, mitochondrial, EC 1.8.1.4
   5,6,7,8-Tetrahydrofolate + S-aminomethyldihydrolipoamide → Ammonium + dihydrolipoamide + 5,10-Methylenetetrahydrofolate  (mitochondrion)
   Genes: (AMT) and (DLD) and (GLDC) and (GCSH)
   Evidence: PMID 15355973

26. glycine-cleavage complex (lipoamide), mitochondrial, EC 2.1.2.10
   NAD+ + dihydrolipoamide ⇌ H+ + NADH + lipoamide  (mitochondrion)
   Genes: (AMT) and (DLD) and (GLDC) and (GCSH)
   Evidence: PMID 15355973

27. glycine hydroxymethyltransferase, reversible, mitochondrial, EC 2.1.2.1
   5,6,7,8-Tetrahydrofolate + L-serine ⇌ H2O + Glycine + 5,10-Methylenetetrahydrofolate  (mitochondrion)
   Genes: (SHMT2) or (SHMT1)
   Evidence: PMID 8505317, 8611185, 9038835

28. glycine-cleavage complex (lipoylprotein), mitochondrial, EC 2.1.2.10
   H+ + Glycine + Lipoylprotein ⇌ CO2 + S-Aminomethyldihydrolipoylprotein  (mitochondrion)
   Genes: (AMT) and (DLD) and (GLDC) and (GCSH)
   Evidence: PMID 15355973

29. glycine-cleavage complex (lipoylprotein) irreversible, mitochondrial, EC 1.8.1.4
   5,6,7,8-Tetrahydrofolate + S-Aminomethyldihydrolipoylprotein → Ammonium + 5,10-Methylenetetrahydrofolate + Dihydrolipolprotein  (mitochondrion)
   Genes: (AMT) and (DLD) and (GLDC) and (GCSH)
   Evidence: PMID 15355973

30. glycine-cleavage complex (lipoylprotein), mitochondrial, EC 2.1.2.10
   NAD+ + Dihydrolipolprotein ⇌ H+ + NADH + Lipoylprotein  (mitochondrion)
   Genes: (AMT) and (DLD) and (GLDC) and (GCSH)
   Evidence: PMID 15355973

31. glycine synthase Nitrogen metabolism EC:2.1.2.10
   CO2 + NADH + Ammonium + 5,10-Methylenetetrahydrofolate → NAD+ + Glycine + 5,6,7,8-Tetrahydrofolate  (mitochondrion)
   Genes: AMT
   Evidence: PMID 7916605

32. glycine C-acetyltransferase, EC 2.3.1.29
   Acetyl-CoA + Glycine ⇌ CoA + L-2-amino-3-oxobutanoic acid  (mitochondrion)
   Genes: GCAT
   Evidence: PMID 10712613

33. RE2111, EC 2.3.1.13
   3-methylbut-2-enoyl-CoA(4-) + Glycine ⇌ H+ + CoA + 3-methylcrotonoylglycine  (mitochondrion)
   Genes: GLYAT
   Evidence: PMID 11406611, 657530

34. RE2117, EC 2.3.1.13
   Glycine + arachidonoyl-CoA(4-) ⇌ H+ + CoA + N-arachidonoylglycinate  (mitochondrion)
   Genes: GLYAT
   Evidence: PMID 10079066, 10903396

35. RE2427, EC 2.3.1.13
   Isovaleryl-CoA + Glycine ⇌ H+ + CoA + isovalerylglycine  (mitochondrion)
   Genes: GLYAT
   Evidence: PMID 3707752

36. RE2428, EC 2.3.1.13
   2-methylbutanoyl-CoA(4-) + Glycine ⇌ H+ + CoA + 2-methylbutyrylglycine  (mitochondrion)
   Genes: GLYAT
   Evidence: PMID 3707752

37. RE2429, EC 2.3.1.13
   isobutyryl-CoA(4-) + Glycine ⇌ H+ + CoA + isobutyrylglycine  (mitochondrion)
   Genes: GLYAT
   Evidence: PMID 3707752

Genes: SDS, AOC3, ALAS2, GCAT, ALAS1, BHMT2, BHMT, CHDH, DMGDH, AMT, DLD, GLDC, GCSH, SHMT1, SHMT2, GNMT, PHGDH, PSAT1, PSPHP1, PSPH, PIPOX, AGXT, SDSL, THNSL1, ALDH7A1, GLYAT